One subsystem of GCF_903181455.1 (pascalaldo/bigg_models_data), a genome-scale metabolic model of an organism or community that the file does not name: 23 reactions and 2 genes.
The model file names no subsystems; reactions are grouped by the subsystem or pathway that their identifiers have in BiGG, VMH, KEGG or MetaCyc, so a group may be only a fragment of its pathway.

reaction | equation | compartment | EC | gene rule | PMID
CO2 transport via diffusion (extracellular to periplasm) | CO2 [extracellular space] <-> CO2 [periplasm] | several | - | none (spontaneous) | -
Iron (II) transport via diffusion (extracellular to periplasm) | Fe2+ [extracellular space] <-> Fe2+ [periplasm] | several | - | CLOINNGCF_903181455_05720 | -
H2O transport via diffusion (extracellular to periplasm) | H2O [extracellular space] <-> H2O [periplasm] | several | - | none (spontaneous) | -
Magnesium (Mg+2) transport via diffusion (extracellular to periplasm) | Magnesium [extracellular space] <-> Magnesium [periplasm] | several | - | CLOINNGCF_903181455_15015 | -
Ammonia transport via diffusion (extracellular to periplasm) | Ammonium [extracellular space] <-> Ammonium [periplasm] | several | - | none (spontaneous) | -
Oxygen transport via diffusion (extracellular to periplasm) | O2 [extracellular space] <-> O2 [periplasm] | several | - | none (spontaneous) | -
Boundary reactions, extracellular space, both ways: Adenine; 2-Aminoethylphosphonate; N-Acetyl-D-glucosamine(anhydrous)N-Acetylmuramic acid; Cadmium; Chloride; D-Fructose; D Galactosamine C6H13NO5; Beta D-Galactose; Hydrogen; L-alanine-L-glutamate; 2(alpha-D-Mannosyl)-D-glycerate; D-Mannitol; L-Prolinylglycine; Selenate; Trehalose; Urea; Zinc.

Genes: CLOINNGCF_903181455_05720, CLOINNGCF_903181455_15015

Subsystem: Transport, Outer Membrane Porin